beta-Alanine metabolism in Listeria monocytogenes serotype 4b (strain F2365)
Subsystem of Path2Models BMID000000140507, a genome-scale metabolic model of Listeria monocytogenes serotype 4b (strain F2365). It holds 4 reactions and 5 genes.
The model assigns no subsystems; reactions are grouped by the KEGG pathway of their KEGG reaction, so a group may be only a fragment of its pathway. Arrows are two-way because the pipeline did not curate directions.

reaction | equation | compartment | EC | gene rule | PMID
(R)-Pantoate:beta-alanine ligase (AMP-forming) | H(+) + diphosphate(3-) + AMP + (R)-pantothenate <-> beta-alanine zwitterion + ATP + (R)-pantoate | intracellular | 6.3.2.1 | LMOf2365_1930 | -
L-aspartate 1-carboxy-lyase (beta-alanine-forming) | H(+) + L-aspartate(1-) <-> CO(2) + beta-alanine zwitterion | intracellular | 4.1.1.11, 4.1.1.15 | LMOf2365_2334 or LMOf2365_2405 or LMOf2365_1929 | -
3-Oxopropanoate:NAD+ oxidoreductase (decarboxylating, CoA-acetylating) | CoA + 3-oxopropanoate + NAD(+) <-> NADH(2-) + CO(2) + acetyl-CoA(4-) | intracellular | 1.2.1.-, 1.2.1.18, 1.2.1.27 | LMOf2365_0395 | -
3-Oxopropanoate:NADP+ oxidoreductase (decarboxylating, CoA-acetylating) | CO(2) + acetyl-CoA(4-) + NADPH <-> CoA + 3-oxopropanoate + NADP(+) | intracellular | 1.2.1.-, 1.2.1.18 | LMOf2365_0395 | -

Genes: LMOf2365_0395, LMOf2365_1930, LMOf2365_2334, LMOf2365_2405, LMOf2365_1929